One subsystem of Path2Models BMID000000142085, a genome-scale metabolic model of Salmonella enterica subsp. enterica serovar Heidelberg str. B182: 8 reactions and 9 genes.
The model assigns no subsystems; reactions are grouped by the KEGG pathway of their KEGG reaction, so a group may be only a fragment of its pathway. Arrows are two-way because the pipeline did not curate directions.

- H2O + crotonoyl-CoA(4-) <=> (S)-3-hydroxybutanoyl-CoA(4-) in the intracellular. (S)-3-Hydroxybutanoyl-CoA hydro-lyase (EC 4.2.1.-, 4.2.1.116, 4.2.1.17, 4.2.1.55), encoded by SU5_02983 or SU5_091.
- H(+) + NADH(2-) + acetoacetyl-CoA(4-) <=> (S)-3-hydroxybutanoyl-CoA(4-) + NAD(+) in the intracellular. (S)-3-Hydroxybutanoyl-CoA:NAD+ oxidoreductase (EC 1.1.1.157, 1.1.1.211, 1.1.1.35), encoded by SU5_02983 or SU5_091.
- CoA + 2-oxoadipate(2-) + NAD(+) <=> NADH(2-) + CO(2) + glutaryl-CoA(5-) in the intracellular. 2-oxoadipate dehydrogenase complex (EC 1.2.1.52, 1.2.4.2, 1.8.1.4, 2.3.1.61), encoded by SU5_01415.
- H(+) + 3-(indol-3-yl)pyruvate <=> CO(2) + indole-3-acetaldehyde in the intracellular. 3-(indol-3-yl)pyruvate carboxy-lyase [(2-indol-3-yl)acetaldehyde-forming] (EC 4.1.1.43, 4.1.1.74), encoded by SU5_03012.
- CoA + acetoacetyl-CoA(4-) <=> 2 acetyl-CoA(4-) in the intracellular. Acetyl-CoA:acetyl-CoA C-acetyltransferase (EC 2.3.1.16, 2.3.1.9), encoded by SU5_03509.
- 2 H(+) + 2 hydrogen peroxide + 2 superoxide + Cinnavalininate <=> 2 3-hydroxyanthranilate + 4 dioxygen in the intracellular. R02670 (EC 1.11.1.21, 1.11.1.6), encoded by SU5_01937 or SU5_0205.
- H2O + quinolinate(2-) <=> cis,cis-2-amino-3-(3-oxoprop-1-enyl)but-2-enedioate in the intracellular. R04293, no gene assigned.
- 2-oxoglutarate + L-tryptophan zwitterion <=> 3-(indol-3-yl)pyruvate + L-glutamate in the intracellular. L-Tryptophan:2-oxoglutarate aminotransferase (EC 2.6.1.27), encoded by MetaCyc_GH9O_2512_MONOMER or MetaCyc_GH9O_5222_MONOMER.

Genes: SU5_02983, SU5_091, SU5_03509, SU5_01937, SU5_0205, SU5_03012, SU5_01415, MetaCyc_GH9O_2512_MONOMER, MetaCyc_GH9O_5222_MONOMER

Subsystem: Tryptophan metabolism